One subsystem of iCyp752 (Fxe/biomodels), a genome-scale metabolic model of an organism or community that the file does not name: 19 reactions and 23 genes.
The model file names no subsystems; reactions are grouped by the subsystem or pathway that their identifiers have in BiGG, VMH, KEGG or MetaCyc, so a group may be only a fragment of its pathway.

- L-Alanine + ATP + tRNA(Ala) => PPi + AMP + L-Alanyl-tRNA in the cytosol. L-Alanine:tRNA(Ala) ligase (AMP-forming) (EC 6.1.1.7), encoded by PCC8801_1423.
- ATP + L-Asparagine + tRNA(Asn) => PPi + AMP + Asn-tRNA(Asn) in the cytosol. L-Asparagine:tRNA(Asn) ligase (AMP-forming) (EC 6.1.1.22), encoded by PCC8801_3170.
- L-Glutamate + H+ + ADP + Phosphate + Asn-tRNA(Asn) <=> H2O + ATP + L-Glutamine + Asp-tRNA(Asn) in the cytosol. Asp-tRNA(Asn):L-glutamine amido-ligase (ADP-forming) (EC 6.3.5.6), encoded by PCC8801_1161 and PCC8801_2152 and PCC8801_3501.
- L-Aspartate + ATP + tRNA(Asp) => PPi + AMP + L-Aspartyl-tRNA(Asp) in the cytosol. L-Aspartate:tRNA(Asp) ligase (AMP-forming) (EC 6.1.1.12), encoded by PCC8801_1822.
- ATP + L-Arginine + tRNA(Arg) => PPi + AMP + L-Arginyl-tRNA in the cytosol. L-Arginine:tRNA(Arg) ligase (AMP-forming) (EC 6.1.1.19), encoded by PCC8801_0525.
- ATP + L-Proline + tRNA(Pro) => PPi + AMP + L-Prolyl-tRNA(Pro) in the cytosol. L-Proline:tRNA(Pro) ligase (AMP-forming) (EC 6.1.1.15), encoded by PCC8801_3553.
- ATP + L-Cysteine + tRNA(Cys) => PPi + AMP + L-Cysteinyl-tRNA(Cys) in the cytosol. L-Cysteine:tRNA(Cys) ligase (AMP-forming) (EC 6.1.1.16), encoded by PCC8801_0458.
- ATP + L-Methionine + tRNA(Met) => PPi + AMP + L-Methionyl-tRNA in the cytosol. L-Methionine:tRNAMet ligase (AMP-forming) (EC 6.1.1.10), encoded by PCC8801_3992.
- L-Glutamate + ATP + tRNA(Gln) => PPi + AMP + Glu-tRNA(Gln) in the cytosol. L-Glutamate:tRNA(Gln) ligase (AMP-forming) (EC 6.1.1.17), encoded by PCC8801_2309.
- ATP + Glycine + tRNA(Gly) => PPi + AMP + Glycyl-tRNA(Gly) in the cytosol. Glycine:tRNA(Gly) ligase (AMP-forming) (EC 6.1.1.14), encoded by PCC8801_3426 and PCC8801_2337.
- ATP + L-Serine + tRNA(Ser) => PPi + AMP + L-Seryl-tRNA(Ser) in the cytosol. L-Serine:tRNA(Ser) ligase (AMP-forming) (EC 6.1.1.11), encoded by PCC8801_3186.
- ATP + L-Threonine + tRNA(Thr) => PPi + AMP + L-Threonyl-tRNA(Thr) in the cytosol. L-Threonine:tRNA(Thr) ligase (AMP-forming) (EC 6.1.1.3), encoded by PCC8801_0731.
- H+ + ATP + L-Histidine + tRNA(His) => PPi + AMP + L-Histidyl-tRNA(His) in the cytosol. L-Histidine:tRNA(His) ligase (AMP-forming) (EC 6.1.1.21), encoded by PCC8801_1184.
- ATP + L-Tyrosine + tRNA(Tyr) => PPi + AMP + L-Tyrosyl-tRNA(Tyr) in the cytosol. L-Tyrosine:tRNA(Tyr) ligase (AMP-forming) (EC 6.1.1.1), encoded by PCC8801_2901.
- H+ + ATP + L-Phenylalanine + tRNA(Phe) => PPi + AMP + L-Phenylalanyl-tRNA(Phe) in the cytosol. L-Phenylalanine:tRNA(Ala) ligase (AMP-forming) (EC 6.1.1.20), encoded by PCC8801_3637 and PCC8801_2833.
- ATP + L-Tryptophan + tRNA(Trp) => PPi + AMP + L-Tryptophanyl-tRNA(Trp) in the cytosol. L-Tryptophan -tRNA(Trp) ligase (AMP-forming) (EC 6.1.1.2), encoded by PCC8801_2051.
- ATP + L-Isoleucine + tRNA(Ile) => PPi + AMP + L-Isoleucyl-tRNA(Ile) in the cytosol. L-Isoleucine:tRNA(Ile) ligase (AMP-forming) (EC 6.1.1.5), encoded by PCC8801_2707.
- ATP + L-Leucine + tRNA(Leu) => PPi + AMP + L-Leucyl-tRNA in the cytosol. L-Leucine:tRNA(Leu) ligase (AMP-forming) (EC 6.1.1.4), encoded by PCC8801_3236.
- ATP + L-Valine + tRNA(Val) => PPi + AMP + L-Valyl-tRNA(Val) in the cytosol. L-Valine:tRNAVal ligase (AMP-forming) (EC 6.1.1.9), encoded by PCC8801_0678.

Genes: PCC8801_1423, PCC8801_3170, PCC8801_1822, PCC8801_1161, PCC8801_2152, PCC8801_3501, PCC8801_0525, PCC8801_3553, PCC8801_0458, PCC8801_3992, PCC8801_2309, PCC8801_3426, PCC8801_2337, PCC8801_3186, PCC8801_0731, PCC8801_1184, PCC8801_2901, PCC8801_3637, PCC8801_2833, PCC8801_2051, PCC8801_2707, PCC8801_3236, PCC8801_0678

Subsystem: Aminoacyl-tRNA biosynthesis